lane821s003038_bin.1.o (franciscozorrilla/soil_auxo): Transport (part 1 of 2)
Organism: an organism or community that the file does not name
136 reactions and 161 genes.
The model file names no subsystems; reactions are grouped by the subsystem or pathway that their identifiers have in BiGG, VMH, KEGG or MetaCyc, so a group may be only a fragment of its pathway.

1. 2  hydroxymethyl phenol transport inout via proton symport (2HXMPt6)
   2 Hydroxymethyl phenol [extracellular space] + H+ [extracellular space] ⇌ 2 Hydroxymethyl phenol [cytosol] + H+ [cytosol]
   MetaNetX MNXR94804

2. 3  AMP transport inout via proton symport (3AMPt6)
   3 AMP [extracellular space] + H+ [extracellular space] → 3 AMP [cytosol] + H+ [cytosol]
   MetaNetX MNXR94856

3. 3  CMP transport in via proton symport (3CMPt6)
   3 CMP [extracellular space] + H+ [extracellular space] → 3 CMP [cytosol] + H+ [cytosol]
   MetaNetX MNXR94860

4. 3  UMP transport in via proton symport (3UMPt6)
   3 UMP [extracellular space] + H+ [extracellular space] → 3 UMP [cytosol] + H+ [cytosol]
   MetaNetX MNXR94982

5. MNXR68734 (4HBAt)
   4-Hydroxy-benzyl alcohol [extracellular space] ⇌ 4-Hydroxy-benzyl alcohol [cytosol]

6. Trans-4-Hydroxy-L-proline transport (transport mechanism unknown - evidence from biolog data) (4HPRO_LT_Et)
   Trans 4 Hydroxy L proline [extracellular space] ⇌ Trans 4 Hydroxy L proline [cytosol]

7. L arabinitol transport via passive diffusion (ABTt_1)
   L Arabinitol [extracellular space] ⇌ L Arabinitol [cytosol]
   MetaNetX MNXR95190

8. N-Acetyl-D-glucosamine transport via PEP:Pyr PTS (ACGApts)
   N-Acetyl-D-glucosamine [extracellular space] + Phosphoenolpyruvate [cytosol] → N-Acetyl-D-glucosamine 6-phosphate [cytosol] + Pyruvate [cytosol]
   Genes: k141_266_flag_0_multi_1575_1146_len_89080_48 and k141_266_flag_0_multi_1575_1146_len_89080_49
   MetaNetX MNXR95253

9. Galactose transport via PTS (GALpts)
   D-Galactose [extracellular space] + Phosphoenolpyruvate [cytosol] ⇌ D-Galactose 6-phosphate [cytosol] + Pyruvate [cytosol]

10. Adenosine transport in via proton symport (ADNt2)
   Adenosine [extracellular space] + H+ [extracellular space] → Adenosine [cytosol] + H+ [cytosol]
   Genes: k141_241_flag_0_multi_1404_4439_len_60730_8
   Rhea 29987, 29988; MetaNetX MNXR95461

11. L-alanine transport via ABC system (ALAabc)
   L-Alanine [extracellular space] + ATP [cytosol] + H2O [cytosol] → ADP [cytosol] + L-Alanine [cytosol] + H+ [cytosol] + Phosphate [cytosol]
   Genes: k141_105_flag_0_multi_1470_8008_len_227983_69 and k141_105_flag_0_multi_1470_8008_len_227983_75 and k141_105_flag_0_multi_1470_8008_len_227983_76 and k141_105_flag_0_multi_1470_8008_len_227983_77 and k141_105_flag_0_multi_1470_8008_len_227983_78
   MetaNetX MNXR95703

12. Arbutin transport via PEPPyr PTS (ARBTpts)
   Arbutin [extracellular space] + Phosphoenolpyruvate [cytosol] → Arbutin 6-phosphate [cytosol] + Pyruvate [cytosol]
   Genes: k141_266_flag_0_multi_1575_1146_len_89080_48 and k141_266_flag_0_multi_1575_1146_len_89080_49
   Rhea 34943, 34944; MetaNetX MNXR95932

13. L-arabinose transport via ABC system (ARBabc), EC 3.6.3.17
   L-Arabinose [extracellular space] + ATP [cytosol] + H2O [cytosol] → ADP [cytosol] + L-Arabinose [cytosol] + H+ [cytosol] + Phosphate [cytosol]
   Genes: k141_210_flag_0_multi_1357_4460_len_58926_7 and k141_255_flag_0_multi_2094_4918_len_26991_13
   MetaNetX MNXR95935

14. L-arabinose transport via proton symport (ARBt2r)
   L-Arabinose [extracellular space] + H+ [extracellular space] → L-Arabinose [cytosol] + H+ [cytosol]
   Genes: k141_156_flag_0_multi_1414_1518_len_117468_22
   MetaNetX MNXR95936

15. Beta Alanine transport in via proton symport (BALAt2r)
   Beta-Alanine [extracellular space] + H+ [extracellular space] → Beta-Alanine [cytosol] + H+ [cytosol]
   Genes: k141_156_flag_0_multi_1414_1518_len_117468_62
   Rhea 29459, 29460; MetaNetX MNXR96212

16. Butanesulfonate transport via ABC system (BUTSabc)
   ATP [cytosol] + Butanesulfonate [extracellular space] + H2O [cytosol] → ADP [cytosol] + Butanesulfonate [cytosol] + H+ [cytosol] + Phosphate [cytosol]
   Genes: k141_204_flag_0_multi_1971_2108_len_30109_13 and k141_204_flag_0_multi_1971_2108_len_30109_14 and k141_204_flag_0_multi_1971_2108_len_30109_15
   MetaNetX MNXR96350

17. Cadmium transport out via ABC system (CD2abc1), EC 3.6.3.3, 3.6.3.46
   ATP [cytosol] + Cadmium [cytosol] + H2O [cytosol] → ADP [cytosol] + Cadmium [extracellular space] + H+ [cytosol] + Phosphate [cytosol]
   Genes: k141_236_flag_0_multi_1863_0730_len_142823_24
   Rhea 12132, 12133; MetaNetX MNXR96495

18. Cadminum transport out via antiport (CD2t4)
   Cadmium [cytosol] + H+ [extracellular space] + Potassium [extracellular space] → Cadmium [extracellular space] + H+ [cytosol] + Potassium [cytosol]
   Genes: k141_287_flag_0_multi_1697_8421_len_129142_31
   MetaNetX MNXR96498

19. Potassium transport via uniport (facilitated diffusion) (Kt1)
   Potassium [extracellular space] ⇌ Potassium [cytosol]
   Genes: k141_201_flag_0_multi_1844_3512_len_431985_25
   Rhea 29463, 29464; MetaNetX MNXR100950

20. Choline transport via ABC system (CHLabc)
   ATP [cytosol] + Choline [extracellular space] + H2O [cytosol] → ADP [cytosol] + Choline [cytosol] + H+ [cytosol] + Phosphate [cytosol]
   Genes: k141_284_flag_0_multi_1343_7267_len_264416_174 and k141_284_flag_0_multi_1343_7267_len_264416_175 and k141_284_flag_0_multi_1343_7267_len_264416_176 and k141_284_flag_0_multi_1343_7267_len_264416_177
   Rhea 38715, 38716; MetaNetX MNXR96691

21. Choline sulfate transport in via ABC system (CHOLSabc_1)
   ATP [cytosol] + Choline sulfate [extracellular space] + H2O [cytosol] → ADP [cytosol] + Choline sulfate [cytosol] + H+ [cytosol] + Phosphate [cytosol]
   Genes: k141_284_flag_0_multi_1343_7267_len_264416_174 and k141_284_flag_0_multi_1343_7267_len_264416_175 and k141_284_flag_0_multi_1343_7267_len_264416_176 and k141_284_flag_0_multi_1343_7267_len_264416_177
   MetaNetX MNXR96706

22. Cytosine transport in via proton symport (CSNt2)
   Cytosine [extracellular space] + H+ [extracellular space] → Cytosine [cytosol] + H+ [cytosol]
   Genes: k141_241_flag_0_multi_1404_4439_len_60730_8
   Rhea 29935, 29936; MetaNetX MNXR96929

23. Cytidine transport in via proton symport (CYTDt2)
   Cytidine [extracellular space] + H+ [extracellular space] → Cytidine [cytosol] + H+ [cytosol]
   Genes: k141_406_flag_0_multi_1880_9444_len_42908_23 or k141_414_flag_0_multi_1567_5339_len_147642_3
   Rhea 29983, 29984; MetaNetX MNXR97044

24. Major Facilitator(MFS) TCDB:2.A.1.14.6 (Clt)
   Chloride [extracellular space] ⇌ Chloride [cytosol]
   Rhea 29823, 29824; MetaNetX MNXR96797

25. Copper export via ATPase (Cut1), EC 3.6.3.4
   ATP [cytosol] + Copper [cytosol] + H2O [cytosol] → ADP [cytosol] + Copper [extracellular space] + H+ [cytosol] + Phosphate [cytosol]
   Genes: k141_156_flag_0_multi_1414_1518_len_117468_73 or k141_26_flag_0_multi_1785_1577_len_63718_16
   Rhea 10376, 10377; MetaNetX MNXR96950

26. D-alanine transport via proton symport (DALAt2r)
   D-Alanine [extracellular space] + H+ [extracellular space] → D-Alanine [cytosol] + H+ [cytosol]
   Genes: k141_1_flag_1_multi_1754_4916_len_28064_10 or k141_236_flag_0_multi_1863_0730_len_142823_7 or k141_329_flag_0_multi_1611_6467_len_40763_37 or k141_53_flag_0_multi_1291_8251_len_177249_15 or k141_98_flag_0_multi_1955_0000_len_72914_17
   Rhea 28903, 28904; MetaNetX MNXR97135

27. Dextrin transport in via proton symport (DEXTRINt2)
   Dextrin [extracellular space] + H+ [extracellular space] → Dextrin [cytosol] + H+ [cytosol]
   MetaNetX MNXR97260

28. Dipeptide transport via ABC system  ala asp (DIPEPabc1)
   Ala L asp L [extracellular space] + ATP [cytosol] + H2O [cytosol] → ADP [cytosol] + Ala L asp L [cytosol] + H+ [cytosol] + Phosphate [cytosol]
   Genes: k141_284_flag_0_multi_1343_7267_len_264416_72 and k141_284_flag_0_multi_1343_7267_len_264416_73 and k141_284_flag_0_multi_1343_7267_len_264416_74 and k141_284_flag_0_multi_1343_7267_len_264416_75
   Rhea 37263, 37264; MetaNetX MNXR97467

29. Dipeptide transport via ABC system  gly glu (DIPEPabc10)
   ATP [cytosol] + Gly glu L [extracellular space] + H2O [cytosol] → ADP [cytosol] + Gly glu L [cytosol] + H+ [cytosol] + Phosphate [cytosol]
   Genes: k141_284_flag_0_multi_1343_7267_len_264416_72 and k141_284_flag_0_multi_1343_7267_len_264416_73 and k141_284_flag_0_multi_1343_7267_len_264416_74 and k141_284_flag_0_multi_1343_7267_len_264416_75
   MetaNetX MNXR97468

30. Dipeptide transport via ABC system  met ala (DIPEPabc12)
   ATP [cytosol] + H2O [cytosol] + Met L ala L C8H16N2O3S [extracellular space] → ADP [cytosol] + H+ [cytosol] + Met L ala L C8H16N2O3S [cytosol] + Phosphate [cytosol]
   Genes: k141_284_flag_0_multi_1343_7267_len_264416_72 and k141_284_flag_0_multi_1343_7267_len_264416_73 and k141_284_flag_0_multi_1343_7267_len_264416_74 and k141_284_flag_0_multi_1343_7267_len_264416_75
   MetaNetX MNXR97470

31. Dipeptide transport via ABC system  gly asp (DIPEPabc13)
   ATP [cytosol] + Gly asp L [extracellular space] + H2O [cytosol] → ADP [cytosol] + Gly asp L [cytosol] + H+ [cytosol] + Phosphate [cytosol]
   Genes: k141_284_flag_0_multi_1343_7267_len_264416_72 and k141_284_flag_0_multi_1343_7267_len_264416_73 and k141_284_flag_0_multi_1343_7267_len_264416_74 and k141_284_flag_0_multi_1343_7267_len_264416_75
   MetaNetX MNXR142734

32. Dipeptide transport via ABC system  gly pro L (DIPEPabc14)
   ATP [cytosol] + Gly pro L C7H12N2O3 [extracellular space] + H2O [cytosol] → ADP [cytosol] + Gly pro L C7H12N2O3 [cytosol] + H+ [cytosol] + Phosphate [cytosol]
   Genes: k141_284_flag_0_multi_1343_7267_len_264416_72 and k141_284_flag_0_multi_1343_7267_len_264416_73 and k141_284_flag_0_multi_1343_7267_len_264416_74 and k141_284_flag_0_multi_1343_7267_len_264416_75
   MetaNetX MNXR97472

33. Dipeptide transport via ABC system  cgly (DIPEPabc15)
   ATP [cytosol] + Cys Gly [extracellular space] + H2O [cytosol] → ADP [cytosol] + Cys Gly [cytosol] + H+ [cytosol] + Phosphate [cytosol]
   Genes: k141_284_flag_0_multi_1343_7267_len_264416_72 and k141_284_flag_0_multi_1343_7267_len_264416_73 and k141_284_flag_0_multi_1343_7267_len_264416_74 and k141_284_flag_0_multi_1343_7267_len_264416_75
   MetaNetX MNXR96656

34. Dipeptide transport via ABC system  ala glu (DIPEPabc3)
   Ala L glu L [extracellular space] + ATP [cytosol] + H2O [cytosol] → ADP [cytosol] + Ala L glu L [cytosol] + H+ [cytosol] + Phosphate [cytosol]
   Genes: k141_284_flag_0_multi_1343_7267_len_264416_72 and k141_284_flag_0_multi_1343_7267_len_264416_73 and k141_284_flag_0_multi_1343_7267_len_264416_74 and k141_284_flag_0_multi_1343_7267_len_264416_75
   MetaNetX MNXR97474

35. Dipeptide transport via ABC system  gly asn (DIPEPabc8)
   ATP [cytosol] + Gly asn L [extracellular space] + H2O [cytosol] → ADP [cytosol] + Gly asn L [cytosol] + H+ [cytosol] + Phosphate [cytosol]
   Genes: k141_284_flag_0_multi_1343_7267_len_264416_72 and k141_284_flag_0_multi_1343_7267_len_264416_73 and k141_284_flag_0_multi_1343_7267_len_264416_74 and k141_284_flag_0_multi_1343_7267_len_264416_75
   MetaNetX MNXR97479

36. D-serine transport via proton symport (DSERt2)
   H+ [extracellular space] + D-Serine [extracellular space] → H+ [cytosol] + D-Serine [cytosol]
   Genes: k141_236_flag_0_multi_1863_0730_len_142823_7 or k141_98_flag_0_multi_1955_0000_len_72914_17
   MetaNetX MNXR97798

37. Ethanolamine transport inout via proton symport (ETHAt6)
   Ethanolamine [extracellular space] + H+ [extracellular space] → Ethanolamine [cytosol] + H+ [cytosol]
   Genes: k141_284_flag_0_multi_1343_7267_len_264416_59 or k141_409_flag_0_multi_1622_5406_len_84887_59
   MetaNetX MNXR97975

38. Iron (II) transport via ABC system (FE2abc)
   ATP [cytosol] + Fe2+ [extracellular space] + H2O [cytosol] → ADP [cytosol] + Fe2+ [cytosol] + H+ [cytosol] + Phosphate [cytosol]
   Genes: k141_204_flag_0_multi_1971_2108_len_30109_20 or k141_9_flag_0_multi_2784_5739_len_78549_24
   MetaNetX MNXR99504

39. Iron (III) transport via ABC system (FE3abc), EC 3.6.3.30
   ATP [cytosol] + Iron (Fe3+) [extracellular space] + H2O [cytosol] → ADP [cytosol] + Iron (Fe3+) [cytosol] + H+ [cytosol] + Phosphate [cytosol]
   Genes: k141_414_flag_0_multi_1567_5339_len_147642_43
   Rhea 12332, 12333; MetaNetX MNXR99525

40. Iron  III  dicitrate transport via ABC system (FEDCabc)
   ATP [cytosol] + 2 Citrate [extracellular space] + Iron (Fe3+) [extracellular space] + H2O [cytosol] → ADP [cytosol] + 2 Citrate [cytosol] + Iron (Fe3+) [cytosol] + H+ [cytosol] + Phosphate [cytosol]
   Genes: k141_201_flag_0_multi_1844_3512_len_431985_216 and k141_201_flag_0_multi_1844_3512_len_431985_217 and k141_201_flag_0_multi_1844_3512_len_431985_218
   MetaNetX MNXR99538

41. Folate transport via proton simport (FOLt)
   Folate [extracellular space] + H+ [extracellular space] → Folate [cytosol] + H+ [cytosol]
   MetaNetX MNXR99612

42. D-fructose transport via PEP:Pyr PTS (FRUpts)
   D-Fructose [extracellular space] + Phosphoenolpyruvate [cytosol] → D-Fructose 1-phosphate [cytosol] + Pyruvate [cytosol]
   Genes: k141_400_flag_1_multi_1331_2987_len_45690_24 or (k141_266_flag_0_multi_1575_1146_len_89080_48 and k141_266_flag_0_multi_1575_1146_len_89080_49 and k141_281_flag_0_multi_1355_9911_len_16353_15) or (k141_266_flag_0_multi_1575_1146_len_89080_48 and k141_266_flag_0_multi_1575_1146_len_89080_49 and k141_400_flag_1_multi_1331_2987_len_45690_24)
   MetaNetX MNXR99661

43. Fumarate reversible transport via symport (FUMt2r)
   Fumarate [extracellular space] + H+ [extracellular space] → Fumarate [cytosol] + H+ [cytosol]
   Genes: k141_236_flag_0_multi_1863_0730_len_142823_71
   MetaNetX MNXR99713

44. Galactarate transport in via proton symport (GALCTRt2)
   D Galactarate [extracellular space] + H+ [extracellular space] → D Galactarate [cytosol] + H+ [cytosol]
   Genes: k141_414_flag_0_multi_1567_5339_len_147642_141
   MetaNetX MNXR99962

45. D-Galactarate transport (transport mechanism unknown - evidence from biolog data) (GALCT_D_Et)
   D-Galactarate [extracellular space] ⇌ D-Galactarate [cytosol]

46. Galactitol transport via PEP:Pyr PTS (GALTpts)
   Galactitol [extracellular space] + Phosphoenolpyruvate [cytosol] → Galactitol 1-phosphate [cytosol] + Pyruvate [cytosol]
   MetaNetX MNXR100018

47. D-Galacturonate transport (transport mechanism unknown - evidence from biolog data) (GALUR_Et)
   D-Galacturonate [extracellular space] ⇌ D-Galacturonate [cytosol]

48. D-galacturonate transport via proton symport, reversible (GALURt2r)
   D-Galacturonate [extracellular space] + H+ [extracellular space] → D-Galacturonate [cytosol] + H+ [cytosol]
   Genes: k141_180_flag_0_multi_1772_8822_len_38210_14 or k141_284_flag_0_multi_1343_7267_len_264416_50
   MetaNetX MNXR100020

49. D galactose transport in via proton symport (GALt2)
   D-Galactose [extracellular space] + H+ [extracellular space] → D-Galactose [cytosol] + H+ [cytosol]
   Genes: k141_156_flag_0_multi_1414_1518_len_117468_22
   Rhea 29019, 29020; MetaNetX MNXR100026

50. D-glucosamine transport via PEP:Pyr PTS (GAMpts)
   D-Glucosamine [extracellular space] + Phosphoenolpyruvate [cytosol] → D-Glucosamine 6-phosphate [cytosol] + Pyruvate [cytosol]
   Genes: k141_266_flag_0_multi_1575_1146_len_89080_48 and k141_266_flag_0_multi_1575_1146_len_89080_49 and k141_312_flag_0_multi_1770_2615_len_149689_31
   MetaNetX MNXR100034

51. D gluconate transport via proton symport (GLCNt2ir)
   D Gluconate [extracellular space] + H+ [extracellular space] → D Gluconate [cytosol] + H+ [cytosol]
   Genes: k141_255_flag_0_multi_2094_4918_len_26991_23
   Rhea 28831, 28832; MetaNetX MNXR100209

52. D-gluconate transport via proton symport, reversible (GLCNt2r)
   D-Gluconate [extracellular space] + H+ [extracellular space] → D-Gluconate [cytosol] + H+ [cytosol]
   Genes: k141_205_flag_0_multi_1593_2100_len_109631_5 or k141_284_flag_0_multi_1343_7267_len_264416_209
   Rhea 28831, 28832; MetaNetX MNXR100209

53. D-glucuronate transport via proton symport, reversible (GLCURt2r)
   D-Glucuronate [extracellular space] + H+ [extracellular space] → D-Glucuronate [cytosol] + H+ [cytosol]
   Genes: k141_180_flag_0_multi_1772_8822_len_38210_14 or k141_284_flag_0_multi_1343_7267_len_264416_50
   Rhea 28955, 28956; MetaNetX MNXR100234

54. D-glucose transport via PEP:Pyr PTS (GLCpts)
   D-Glucose [extracellular space] + Phosphoenolpyruvate [cytosol] → D-Glucose 6-phosphate [cytosol] + Pyruvate [cytosol]
   Genes: k141_181_flag_0_multi_1912_0000_len_46121_28 and k141_266_flag_0_multi_1575_1146_len_89080_48 and k141_266_flag_0_multi_1575_1146_len_89080_49
   MetaNetX MNXR100237

55. L-glutamine transport via ABC system (GLNabc), EC 3.6.3.21
   ATP [cytosol] + L-Glutamine [extracellular space] + H2O [cytosol] → ADP [cytosol] + L-Glutamine [cytosol] + H+ [cytosol] + Phosphate [cytosol]
   Genes: k141_403_flag_0_multi_1663_4094_len_7600_6 or (k141_363_flag_1_multi_1888_4775_len_86865_12 and k141_363_flag_1_multi_1888_4775_len_86865_13 and k141_363_flag_1_multi_1888_4775_len_86865_14) or (k141_284_flag_0_multi_1343_7267_len_264416_90 and k141_284_flag_0_multi_1343_7267_len_264416_91 and k141_284_flag_0_multi_1343_7267_len_264416_92 and k141_284_flag_0_multi_1343_7267_len_264416_93)
   Rhea 29895, 29896; MetaNetX MNXR100258

56. L glutamate transport via proton symport  reversible (GLUt2r)
   L-Glutamate [extracellular space] + H+ [extracellular space] → L-Glutamate [cytosol] + H+ [cytosol]
   Genes: k141_241_flag_0_multi_1404_4439_len_60730_54 or k141_27_flag_0_multi_2193_0726_len_9664_1
   MetaNetX MNXR100300

57. Na+/glutamate symport (GLUt4)
   L-Glutamate [extracellular space] + Sodium [extracellular space] → L-Glutamate [cytosol] + Sodium [cytosol]
   Genes: k141_27_flag_0_multi_2193_0726_len_9664_1 or k141_414_flag_0_multi_1567_5339_len_147642_93
   Rhea 29031, 29032; MetaNetX MNXR100285

58. Glycerol 3 phosphate transport in via proton symport (GLY3Pt2)
   Glycerol 3-phosphate [extracellular space] + H+ [extracellular space] → Glycerol 3-phosphate [cytosol] + H+ [cytosol]
   Genes: k141_262_flag_1_multi_1278_6260_len_82147_5
   MetaNetX MNXR100309

59. Glycine betaine transport via ABC system (GLYBabc)
   ATP [cytosol] + Glycine betaine [extracellular space] + H2O [cytosol] → ADP [cytosol] + Glycine betaine [cytosol] + H+ [cytosol] + Phosphate [cytosol]
   Genes: k141_98_flag_0_multi_1955_0000_len_72914_44 or (k141_181_flag_0_multi_1912_0000_len_46121_13 and k141_181_flag_0_multi_1912_0000_len_46121_14) or (k141_284_flag_0_multi_1343_7267_len_264416_174 and k141_284_flag_0_multi_1343_7267_len_264416_175 and k141_284_flag_0_multi_1343_7267_len_264416_176 and k141_284_flag_0_multi_1343_7267_len_264416_177)
   Rhea 32783, 32784; MetaNetX MNXR100314

60. Sn-Glycerol 3-phosphate transport via ABC system (GLYC3Pabc), EC 3.6.3.20
   ATP [cytosol] + Glycerol 3-phosphate [extracellular space] + H2O [cytosol] → ADP [cytosol] + Glycerol 3-phosphate [cytosol] + H+ [cytosol] + Phosphate [cytosol]
   Genes: k141_255_flag_0_multi_2094_4918_len_26991_12 and k141_255_flag_0_multi_2094_4918_len_26991_13
   Rhea 21668, 21669; MetaNetX MNXR100320

61. H2s transport (diffusion) (H2St1)
   Hydrogen sulfide [cytosol] ⇌ Hydrogen sulfide [extracellular space]
   Genes: none (spontaneous)
   MetaNetX MNXR100494

62. Bicarbonate transport via ABC (HCO3abc)
   ATP [cytosol] + H2O [cytosol] + Bicarbonate [extracellular space] → ADP [cytosol] + H+ [cytosol] + Bicarbonate [cytosol] + Phosphate [cytosol]
   Genes: k141_360_flag_0_multi_1426_8795_len_142106_44
   MetaNetX MNXR96227

63. Hexanesulfonate transport via ABC system (HEXSabc)
   ATP [cytosol] + H2O [cytosol] + Hexanesulfonate [extracellular space] → ADP [cytosol] + H+ [cytosol] + Hexanesulfonate [cytosol] + Phosphate [cytosol]
   Genes: k141_204_flag_0_multi_1971_2108_len_30109_13 and k141_204_flag_0_multi_1971_2108_len_30109_14 and k141_204_flag_0_multi_1971_2108_len_30109_15
   MetaNetX MNXR100620

64. Mercury transport (HGt)
   Mercury charged 2 [extracellular space] ⇌ Mercury charged 2 [cytosol]
   Genes: k141_156_flag_0_multi_1414_1518_len_117468_74
   Rhea 32815, 32816; MetaNetX MNXR100625

65. L histidine reversible transport via proton symport (HISt2r)
   H+ [extracellular space] + L-Histidine [extracellular space] → H+ [cytosol] + L-Histidine [cytosol]
   Genes: k141_262_flag_1_multi_1278_6260_len_82147_11 or k141_329_flag_0_multi_1611_6467_len_40763_32
   Rhea 37047, 37048; MetaNetX MNXR100645

66. Ydroxyphenylacetate transport in via proton symporter (HPACt2r)
   4-Hydroxyphenylacetate [extracellular space] + H+ [extracellular space] → 4-Hydroxyphenylacetate [cytosol] + H+ [cytosol]
   Genes: k141_156_flag_0_multi_1414_1518_len_117468_30
   MetaNetX MNXR95020

67. Hydroquinone transport inout via proton symport (HQNt6)
   H+ [extracellular space] + Hydroquinone [extracellular space] ⇌ H+ [cytosol] + Hydroquinone [cytosol]
   MetaNetX MNXR100703

68. L-isoleucine transport via ABC system (ILEabc)
   ATP [cytosol] + H2O [cytosol] + L-Isoleucine [extracellular space] → ADP [cytosol] + H+ [cytosol] + L-Isoleucine [cytosol] + Phosphate [cytosol]
   Genes: k141_105_flag_0_multi_1470_8008_len_227983_69 and k141_105_flag_0_multi_1470_8008_len_227983_75 and k141_105_flag_0_multi_1470_8008_len_227983_76 and k141_105_flag_0_multi_1470_8008_len_227983_77 and k141_105_flag_0_multi_1470_8008_len_227983_78
   Rhea 29819, 29820; MetaNetX MNXR100821

69. L isoleucine reversible transport via proton symport (ILEt2r)
   H+ [extracellular space] + L-Isoleucine [extracellular space] → H+ [cytosol] + L-Isoleucine [cytosol]
   Genes: k141_236_flag_0_multi_1863_0730_len_142823_107 or k141_310_flag_0_multi_1765_4519_len_111911_35 or (k141_312_flag_0_multi_1770_2615_len_149689_6 and k141_312_flag_0_multi_1770_2615_len_149689_7)
   MetaNetX MNXR100822

70. Myo-Inositol transport (transport mechanism unknown - evidence from biolog data) (INOST_Et)
   Myo-Inositol [extracellular space] ⇌ Myo-Inositol [cytosol]

71. Inositol transport in via ABC transport (INSTabc)
   ATP [cytosol] + H2O [cytosol] + Myo-Inositol [extracellular space] → ADP [cytosol] + H+ [cytosol] + Myo-Inositol [cytosol] + Phosphate [cytosol]
   Genes: k141_98_flag_0_multi_1955_0000_len_72914_10
   MetaNetX MNXR100846

72. Inositol transport in via proton symport (INSTt2)
   H+ [extracellular space] + Myo-Inositol [extracellular space] → H+ [cytosol] + Myo-Inositol [cytosol]
   Genes: k141_156_flag_0_multi_1414_1518_len_117468_22
   MetaNetX MNXR100841